One subsystem of Path2Models BMID000000140975, a genome-scale metabolic model of Thermosynechococcus elongatus (strain BP-1): 27 reactions and 19 genes.
The model assigns no subsystems; reactions are grouped by the KEGG pathway of their KEGG reaction, so a group may be only a fragment of its pathway. Arrows are two-way because the pipeline did not curate directions.

- H2O + L-glutamine zwitterion + 5-phosphoribosyl diphosphate <-> diphosphate(3-) + 5-phosphonato-D-ribosylaminium(1-) + L-glutamate in the intracellular. 5-phosphoribosylamine:diphosphate phospho-alpha-D-ribosyltransferase (glutamate-amidating) (EC 2.4.2.14), encoded by tlr1684.
- H2O + 2 ATP + L-glutamine zwitterion + bicarbonate <-> 2 H(+) + carbamoyl phosphate(2-) + 2 ADP + L-glutamate + phosphate in the intracellular. hydrogen-carbonate:L-glutamine amido-ligase (ADP-forming, carbamate-phosphorylating) (EC 6.3.5.5), encoded by tll0760 or tll2332.
- H(+) + N-carbamoyl-L-aspartate(2-) + phosphate <-> carbamoyl phosphate(2-) + L-aspartate(1-) in the intracellular. carbamoyl-phosphate:L-aspartate carbamoyltransferase (EC 2.1.3.2), encoded by tll1558.
- H(+) + IMP(2-) + L-aspartate(1-) + GTP <-> 2 H(+) + GDP(2-) + N(6)-(1,2-dicarboxylatoethyl)-AMP(4-) + phosphate in the intracellular. IMP:L-aspartate ligase (GDP-forming) (EC 6.3.4.4), encoded by tll0531.
- AMP + fumarate(2-) <-> N(6)-(1,2-dicarboxylatoethyl)-AMP(4-) in the intracellular. N6-(1,2-dicarboxyethyl)AMP AMP-lyase (fumarate-forming) (EC 4.3.2.2), encoded by tll1829.
- H2O + ATP + L-glutamine zwitterion + L-aspartate(1-) <-> H(+) + diphosphate(3-) + AMP + L-asparagine zwitterion + L-glutamate in the intracellular. L-aspartate:L-glutamine amido-ligase (AMP-forming) (EC 6.3.5.4), encoded by tll0236 or tll1062 or tlr0704.
- NH4(+) + L-aspartate(1-) <-> L-asparagine zwitterion + H2O in the intracellular. L-Asparagine amidohydrolase (EC 3.5.1.1, 3.5.1.38, 3.5.5.4), encoded by tll1062 or tlr0704 or tll0236.
- H(+) + diphosphate(3-) + AMP + L-asparagine zwitterion <-> NH4(+) + ATP + L-aspartate(1-) in the intracellular. L-aspartate:ammonia ligase (AMP-forming) (EC 6.3.1.1, 6.3.5.4), encoded by tll0236 or tll1062 or tlr0704.
- H2O + dioxygen + L-aspartate(1-) <-> NH4(+) + hydrogen peroxide + oxaloacetate in the intracellular. L-Aspartic acid:oxygen oxidoreductase (deaminating) (EC 1.4.3.15, 1.4.3.16, 1.4.3.2), encoded by tll2408.
- H2O + L-alanine zwitterion + NAD(+) <-> H(+) + NADH(2-) + NH4(+) + pyruvate in the intracellular. L-Alanine:NAD+ oxidoreductase (deaminating) (EC 1.4.1.1), encoded by tlr2107.
- 2 H(+) + NADH(2-) + succinate(2-) <-> 4-oxobutanoate + H2O + NAD(+) in the intracellular. Succinate-semialdehyde:NAD+ oxidoreductase (EC 1.2.1.16, 1.2.1.24), encoded by tlr0221.
- 2 H2O + (S)-1-pyrroline-5-carboxylate + NAD(+) <-> H(+) + NADH(2-) + L-glutamate in the intracellular. (S)-1-pyrroline-5-carboxylate:NAD+ oxidoreductase (EC 1.5.1.-, 1.5.1.12), encoded by tlr0416.
- oxaloacetate + L-glutamate <-> 2-oxoglutarate + L-aspartate(1-) in the intracellular. L-Aspartate:2-oxoglutarate aminotransferase (EC 2.6.1.1), encoded by tll2357.
- H(+) + NADH(2-) + 2-oxoglutarate + L-glutamine zwitterion <-> NAD(+) + 2 L-glutamate in the intracellular. L-glutamate:NAD+ oxidoreductase (transaminating) (EC 1.4.1.14), encoded by tll2357 or tll0236.
- H(+) + L-glutamine zwitterion + ADP + phosphate <-> NH4(+) + ATP + L-glutamate in the intracellular. L-Glutamate:ammonia ligase (ADP-forming) (EC 6.3.1.2), encoded by tll1588 or tlr0598.
- H2O + L-glutamine zwitterion <-> NH4(+) + L-glutamate in the intracellular. L-Glutamine amidohydrolase (EC 1.4.1.13, 1.4.7.1, 3.5.1.2, 3.5.1.38, 4.3.3.6, 6.3.5.4, 6.3.5.5), encoded by tlr0598 or tll1588.
- 2 H2O + (S)-1-pyrroline-5-carboxylate + NADP(+) <-> H(+) + NADPH + L-glutamate in the intracellular. (S)-1-pyrroline-5-carboxylate:NADP+ oxidoreductase (EC 1.5.1.12), encoded by tlr0416.
- L-glutamine zwitterion + beta-D-fructofuranose 6-phosphate(2-) <-> 2-ammonio-2-deoxy-D-glucopyranose 6-phosphate(1-) + L-glutamate in the intracellular. L-glutamine:D-fructose-6-phosphate isomerase (deaminating) (EC 2.6.1.16), encoded by tll1237.
- H(+) + 2-oxoglutarate + L-glutamine zwitterion + NADPH <-> NADP(+) + 2 L-glutamate in the intracellular. L-Glutamate:NADP+ oxidoreductase (transaminating) (EC 1.4.1.13), encoded by tll2357 or tll0236.
- H2O + NAD(+) + L-glutamate <-> H(+) + NADH(2-) + NH4(+) + 2-oxoglutarate in the intracellular. L-glutamate:NAD+ oxidoreductase (deaminating) (EC 1.4.1.2, 1.4.1.3, 1.4.1.4), encoded by tll2357.
- H2O + NADP(+) + L-glutamate <-> H(+) + NH4(+) + 2-oxoglutarate + NADPH in the intracellular. L-Glutamate:NADP+ oxidoreductase (deaminating) (EC 1.4.1.13, 1.4.1.2, 1.4.1.3, 1.4.1.4), encoded by tll2357.
- pyruvate + L-glutamate <-> 2-oxoglutarate + L-alanine zwitterion in the intracellular. L-Alanine:2-oxoglutarate aminotransferase (EC 2.6.1.2), encoded by tlr2107 or tll2357.
- pyruvate + glycine <-> L-alanine zwitterion + glyoxylate in the intracellular. L-Alanine:glyoxylate aminotransferase (EC 2.6.1.44), encoded by tlr2107.
- pyruvate + L-aspartate(1-) <-> L-alanine zwitterion + oxaloacetate in the intracellular. L-alanine:oxaloacetate aminotransferase (EC 2.6.1.12), encoded by tlr2107.
- 2 H(+) + succinate(2-) + NADPH <-> 4-oxobutanoate + H2O + NADP(+) in the intracellular. Succinate-semialdehyde:NADP+ oxidoreductase (EC 1.2.1.16, 1.2.1.79), encoded by tlr0221.
- H(+) + diphosphate(3-) + AMP + (N(omega)-L-arginino)succinate(1-) <-> L-citrulline zwitterion + ATP + L-aspartate(1-) in the intracellular. L-Citrulline:L-aspartate ligase (AMP-forming) (EC 6.3.4.5), encoded by tlr0712.
- L-argininium(1+) + fumarate(2-) <-> (N(omega)-L-arginino)succinate(1-) in the intracellular. 2-(Nomega-L-arginino)succinate arginine-lyase (fumarate-forming) (EC 4.3.2.1), encoded by tll0366.

Subsystem: Alanine, aspartate and glutamate metabolism